E. coli iJR904 (bioasp/meneco-pp): Transport, Inner Membrane (part 1 of 2)
Organism: an organism or community that the file does not name
238 reactions.
The model file names no subsystems; reactions are grouped by the subsystem or pathway that their identifiers have in BiGG, VMH, KEGG or MetaCyc, so a group may be only a fragment of its pathway.

1. 1,2 diacylglycerol transport via flipping (periplasm to cytoplasm, n-C12:0) (12DGR120tipp)
   1,2-Diacyl-sn-glycerol (didodecanoyl, n-C12:0) [periplasm] -> 1,2-Diacyl-sn-glycerol (didodecanoyl, n-C12:0) [cytosol]

2. 1,2 diacylglycerol transport via flipping (periplasm to cytoplasm, n-C14:0) (12DGR140tipp)
   1,2-Diacyl-sn-glycerol (ditetradecanoyl, n-C14:0) [periplasm] -> 1,2-Diacyl-sn-glycerol (ditetradecanoyl, n-C14:0) [cytosol]

3. 1,2 diacylglycerol transport via flipping (periplasm to cytoplasm, n-C16:0) (12DGR160tipp)
   1,2-Diacyl-sn-glycerol (dihexadecanoyl, n-C16:0) [periplasm] -> 1,2-Diacyl-sn-glycerol (dihexadecanoyl, n-C16:0) [cytosol]

4. 1,2 diacylglycerol transport via flipping (periplasm to cytoplasm, n-C16:1) (12DGR161tipp)
   1,2-Diacyl-sn-glycerol (dihexadec-9-enoyl, n-C16:1) [periplasm] -> 1,2-Diacyl-sn-glycerol (dihexadec-9-enoyl, n-C16:1) [cytosol]

5. 1,2 diacylglycerol transport via flipping (periplasm to cytoplasm, n-C18:0) (12DGR180tipp)
   1,2-Diacyl-sn-glycerol (dioctadecanoyl, n-C18:0) [periplasm] -> 1,2-Diacyl-sn-glycerol (dioctadecanoyl, n-C18:0) [cytosol]

6. (R)-Propane-1,2-diol facilitated transport (periplasm) (12PPDRtpp)
   (R)-Propane-1,2-diol [periplasm] <-> (R)-Propane-1,2-diol [cytosol]

7. (S)-Propane-1,2-diol facilitated transport (periplasm) (12PPDStpp)
   (S)-Propane-1,2-diol [periplasm] <-> (S)-Propane-1,2-diol [cytosol]

8. 1,4-alpha-D-glucan transport via ABC system (periplasm) (14GLUCANabcpp)
   ATP C10H12N5O13P3 [cytosol] + H2O [cytosol] + 1,4-alpha-D-glucan [periplasm] -> ADP C10H12N5O10P2 [cytosol] + H+ [cytosol] + Phosphate [cytosol] + 1,4-alpha-D-glucan [cytosol]

9. 2-Acyl-sn-glycero-3-phosphatidate (n-C14:0) transporter via facilitated diffusion (periplasm) (2AGPA140tipp)
   2-tetradecanoyl-sn-glycerol 3-phosphate [periplasm] -> 2-tetradecanoyl-sn-glycerol 3-phosphate [cytosol]

10. 2-Acyl-sn-glycero-3-phosphatidate (n-C14:1) transporter via facilitated diffusion (periplasm) (2AGPA141tipp)
   2-tetradec-7-enoyl-sn-glycerol 3-phosphate [periplasm] -> 2-tetradec-7-enoyl-sn-glycerol 3-phosphate [cytosol]

11. 2-Acyl-sn-glycero-3-phosphatidate (n-C16:0) transporter via facilitated diffusion (periplasm) (2AGPA160tipp)
   2-hexadecanoyl-sn-glycerol 3-phosphate [periplasm] -> 2-hexadecanoyl-sn-glycerol 3-phosphate [cytosol]

12. 2-Acyl-sn-glycero-3-phosphatidate (n-C16:1) transporter via facilitated diffusion (periplasm) (2AGPA161tipp)
   2-hexadec-9-enoyl-sn-glycerol 3-phosphate [periplasm] -> 2-hexadec-9-enoyl-sn-glycerol 3-phosphate [cytosol]

13. 2-Acyl-sn-glycero-3-phosphoethanolamine (n-C12:0) transporter via facilitated diffusion (periplasm) (2AGPE120tipp)
   2-Acyl-sn-glycero-3-phosphoethanolamine (n-C12:0) [periplasm] -> 2-Acyl-sn-glycero-3-phosphoethanolamine (n-C12:0) [cytosol]

14. 2-Acyl-sn-glycero-3-phosphoethanolamine (n-C14:0) transporter via facilitated diffusion (periplasm) (2AGPE140tipp)
   2-Acyl-sn-glycero-3-phosphoethanolamine (n-C14:0) [periplasm] -> 2-Acyl-sn-glycero-3-phosphoethanolamine (n-C14:0) [cytosol]

15. 2-Acyl-sn-glycero-3-phosphoethanolamine (n-C16:0) transporter via facilitated diffusion (periplasm) (2AGPE160tipp)
   2-Acyl-sn-glycero-3-phosphoethanolamine (n-C16:0) [periplasm] -> 2-Acyl-sn-glycero-3-phosphoethanolamine (n-C16:0) [cytosol]

16. 2-Acyl-sn-glycero-3-phosphoethanolamine (n-C16:1) transporter via facilitated diffusion (periplasm) (2AGPE161tipp)
   2-Acyl-sn-glycero-3-phosphoethanolamine (n-C16:1) [periplasm] -> 2-Acyl-sn-glycero-3-phosphoethanolamine (n-C16:1) [cytosol]

17. 2-Acyl-sn-glycero-3-phosphoethanolamine (n-C18:0) transporter via facilitated diffusion (periplasm) (2AGPE180tipp)
   2-Acyl-sn-glycero-3-phosphoethanolamine (n-C18:0) [periplasm] -> 2-Acyl-sn-glycero-3-phosphoethanolamine (n-C18:0) [cytosol]

18. 2-Acyl-sn-glycero-3-phosphoethanolamine (n-C18:1) transporter via facilitated diffusion (periplasm) (2AGPE181tipp)
   2-Acyl-sn-glycero-3-phosphoethanolamine (n-C18:1) [periplasm] -> 2-Acyl-sn-glycero-3-phosphoethanolamine (n-C18:1) [cytosol]

19. 2-Acyl-sn-glycero-3-phosphoglycerol (n-C12:0) transporter via facilitated diffusion (periplasm) (2AGPG120tipp)
   2-Acyl-sn-glycero-3-phosphoglycerol (n-C12:0) [periplasm] -> 2-Acyl-sn-glycero-3-phosphoglycerol (n-C12:0) [cytosol]

20. 2-Acyl-sn-glycero-3-phosphoglycerol (n-C14:0) transporter via facilitated diffusion (periplasm) (2AGPG140tipp)
   2-Acyl-sn-glycero-3-phosphoglycerol (n-C14:0) [periplasm] -> 2-Acyl-sn-glycero-3-phosphoglycerol (n-C14:0) [cytosol]

21. 2-Acyl-sn-glycero-3-phosphoglycerol (n-C16:1) transporter via facilitated diffusion (periplasm) (2AGPG161tipp)
   2-Acyl-sn-glycero-3-phosphoglycerol (n-C16:1) [periplasm] -> 2-Acyl-sn-glycero-3-phosphoglycerol (n-C16:1) [cytosol]

22. 2-Acyl-sn-glycero-3-phosphoglycerol (n-C18:0) transporter via facilitated diffusion (periplasm) (2AGPG180tipp)
   2-Acyl-sn-glycero-3-phosphoglycerol (n-C18:0) [periplasm] -> 2-Acyl-sn-glycero-3-phosphoglycerol (n-C18:0) [cytosol]

23. 2-Acyl-sn-glycero-3-phosphoglycerol (n-C18:1) transporter via facilitated diffusion (periplasm) (2AGPG181tipp)
   2-Acyl-sn-glycero-3-phosphoglycerol (n-C18:1) [periplasm] -> 2-Acyl-sn-glycero-3-phosphoglycerol (n-C18:1) [cytosol]

24. 3-hydroxypropionate transport via proton symport (periplasm) (3HPPtpp)
   3-Hydroxypropanoate [cytosol] + H+ [cytosol] -> 3-Hydroxypropanoate [periplasm] + H+ [periplasm]

25. 5-Dehydro-D-gluconate transport via proton symport, reversible (periplasm) (5DGLCNt2rpp)
   5-Dehydro-D-gluconate [periplasm] + H+ [periplasm] <-> 5-Dehydro-D-gluconate [cytosol] + H+ [cytosol]

26. 5-Methylthio-D-ribose transport via proton symport (periplasm) (5MTRtpp)
   5-Methylthio-D-ribose [cytosol] + H+ [cytosol] -> 5-Methylthio-D-ribose [periplasm] + H+ [periplasm]

27. Acetoacetate transport via proton symport  (periplasm) (ACACt2pp)
   Acetoacetate [periplasm] + H+ [periplasm] <-> H+ [cytosol] + Acetoacetate [cytosol]

28. Acetaldehyde reversible transport (periplasm) (ACALDtpp)
   Acetaldehyde [periplasm] <-> Acetaldehyde [cytosol]

29. N-acetyl-D-mannosamine transport via PTS  (periplasm) (ACMANAptspp)
   Phosphoenolpyruvate [cytosol] + N-Acetyl-D-mannosamine [periplasm] -> Pyruvate [cytosol] + N-Acetyl-D-mannosamine 6-phosphate [cytosol]

30. N-acetylmuramate transport via PEP:Pyr PTS (periplasm) (ACMUMptspp)
   Phosphoenolpyruvate [cytosol] + N-Acetylmuramate [periplasm] -> Pyruvate [cytosol] + N-acetylmuramate 6-phosphate [cytosol]

31. N-acetylneuraminate proton symport (periplasm) (ACNAMt2pp)
   N-Acetylneuraminate [periplasm] + H+ [periplasm] -> H+ [cytosol] + N-Acetylneuraminate [cytosol]

32. O-Acetyl-L-serine export via facilitated transport (ACSERtpp)
   O-Acetyl-L-serine [cytosol] -> O-Acetyl-L-serine [periplasm]

33. Acetate reversible transport via proton symport (periplasm) (ACt2rpp)
   Acetate [periplasm] + H+ [periplasm] <-> Acetate [cytosol] + H+ [cytosol]

34. Na+/Acetate symport (periplasm) (ACt4pp)
   Acetate [periplasm] + Sodium [periplasm] -> Acetate [cytosol] + Sodium [cytosol]

35. Adenine transport via proton symport (reversible) (periplasm) (ADEt2rpp)
   Adenine [periplasm] + H+ [periplasm] <-> H+ [cytosol] + Adenine [cytosol]

36. Adenosine transport in via proton symport (periplasm) (ADNt2pp)
   Adenosine [periplasm] + H+ [periplasm] -> H+ [cytosol] + Adenosine [cytosol]

37. Adenosylcobalamin transport via ABC system (periplasm) (ADOCBLabcpp)
   ATP C10H12N5O13P3 [cytosol] + H2O [cytosol] + Adenosylcobalamin [periplasm] -> ADP C10H12N5O10P2 [cytosol] + H+ [cytosol] + Adenosylcobalamin [cytosol] + Phosphate [cytosol]

38. 2-oxoglutarate reversible transport via symport (periplasm) (AKGt2rpp)
   2-Oxoglutarate [periplasm] + H+ [periplasm] <-> H+ [cytosol] + 2-Oxoglutarate [cytosol]

39. L-alanine transport via ABC system (periplasm) (ALAabcpp)
   ATP C10H12N5O13P3 [cytosol] + H2O [cytosol] + ala-L [periplasm] -> ADP C10H12N5O10P2 [cytosol] + H+ [cytosol] + ala-L [cytosol] + Phosphate [cytosol]

40. L-alanine transport in via proton symport (periplasm) (ALAt2pp)
   ala-L [periplasm] + H+ [periplasm] -> H+ [cytosol] + ala-L [cytosol]

41. L-alanine transport in via sodium symport (periplasm) (ALAt4pp)
   ala-L [periplasm] + Sodium [periplasm] -> ala-L [cytosol] + Sodium [cytosol]

42. Allantoin transport in via proton symport (periplasm) (ALLTNt2rpp)
   Allantoin [periplasm] + H+ [periplasm] <-> H+ [cytosol] + Allantoin [cytosol]

43. D-allose transport via ABC system (periplasm) (ALLabcpp)
   ATP C10H12N5O13P3 [cytosol] + H2O [cytosol] + all-D [periplasm] -> ADP C10H12N5O10P2 [cytosol] + H+ [cytosol] + all-D [cytosol] + Phosphate [cytosol]

44. Aerobactin transport via ABC system (periplasm) (ARBTNabcpp)
   ATP C10H12N5O13P3 [cytosol] + H2O [cytosol] + arbtn-fe3 [periplasm] -> ADP C10H12N5O10P2 [cytosol] + H+ [cytosol] + arbtn-fe3 [cytosol] + Phosphate [cytosol]

45. Arbutin transport via PEP:Pyr PTS (periplasm) (ARBTptspp)
   Phosphoenolpyruvate [cytosol] + Arbutin C12H16O7 [periplasm] -> Pyruvate [cytosol] + Arbutin 6-phosphate [cytosol]

46. L-arabinose transport via ABC system (periplasm) (ARBabcpp), EC 3.6.3.17
   ATP C10H12N5O13P3 [cytosol] + H2O [cytosol] + arab-L [periplasm] -> ADP C10H12N5O10P2 [cytosol] + H+ [cytosol] + Phosphate [cytosol] + arab-L [cytosol]

47. L-arabinose transport via proton symport (periplasm) (ARBt2rpp)
   arab-L [periplasm] + H+ [periplasm] <-> H+ [cytosol] + arab-L [cytosol]

48. L-asparagine transport via ABC system (periplasm) (ASNabcpp)
   ATP C10H12N5O13P3 [cytosol] + H2O [cytosol] + asn-L [periplasm] -> ADP C10H12N5O10P2 [cytosol] + H+ [cytosol] + Phosphate [cytosol] + asn-L [cytosol]

49. Arsenite efflux via ATP hydrolysis (periplasm) (ASO3t8pp), EC 3.6.3.16
   Arsenite [cytosol] + ATP C10H12N5O13P3 [cytosol] + H2O [cytosol] -> ADP C10H12N5O10P2 [cytosol] + H+ [cytosol] + Arsenite [periplasm] + Phosphate [cytosol]

50. L-aspartate transport via ABC system (periplasm) (ASPabcpp), EC 3.6.3.21
   ATP C10H12N5O13P3 [cytosol] + H2O [cytosol] + asp-L [periplasm] -> ADP C10H12N5O10P2 [cytosol] + H+ [cytosol] + asp-L [cytosol] + Phosphate [cytosol]

51. Succinate:aspartate antiporter (periplasm) (SUCASPtpp)
   Succinate [cytosol] + asp-L [periplasm] <-> asp-L [cytosol] + Succinate [periplasm]

52. Succinate transport via proton symport (2 H) (periplasm) (SUCCt2_2pp)
   2 H+ [periplasm] + Succinate [periplasm] -> Succinate [cytosol] + 2 H+ [cytosol]

53. Citrate transport via succinate antiport (periplasm) (CITt7pp)
   Succinate [cytosol] + Citrate [periplasm] -> Succinate [periplasm] + Citrate [cytosol]

54. Citrate transport out via proton antiport (periplasm) (CITt3pp)
   Citrate [cytosol] + H+ [periplasm] -> Citrate [periplasm] + H+ [cytosol]

55. Succintate transport via proton symport (3 H) (periplasm) (SUCCt2_3pp)
   3 H+ [periplasm] + Succinate [periplasm] -> Succinate [cytosol] + 3 H+ [cytosol]

56. Succinate transport out via proton antiport (periplasm) (SUCCt3pp)
   Succinate [cytosol] + H+ [periplasm] -> H+ [cytosol] + Succinate [periplasm]

57. Succinate:fumarate antiporter (periplasm) (SUCFUMtpp)
   Succinate [cytosol] + Fumarate [periplasm] <-> Succinate [periplasm] + Fumarate [cytosol]

58. Tartrate/succinate antiporter (periplasm) (TARTRt7pp)
   Succinate [cytosol] + tartr-L [periplasm] <-> tartr-L [cytosol] + Succinate [periplasm]

59. Aspartate transport via proton symport (2 H) (periplasm) (ASPt2_2pp)
   asp-L [periplasm] + 2 H+ [periplasm] -> 2 H+ [cytosol] + asp-L [cytosol]

60. L-asparate transport via proton symport (3 H) (periplasm) (ASPt2_3pp)
   asp-L [periplasm] + 3 H+ [periplasm] -> 3 H+ [cytosol] + asp-L [cytosol]

61. Beta-alanine transport in via proton symport (periplasm) (BALAt2pp)
   ala-B [periplasm] + H+ [periplasm] -> H+ [cytosol] + ala-B [cytosol]

62. Butyrate transport via proton symport, reversible (periplasm) (BUTt2rpp)
   Butyrate (n-C4:0) [periplasm] + H+ [periplasm] <-> Butyrate (n-C4:0) [cytosol] + H+ [cytosol]

63. Cobinamide transport via ABC system (uptake, periplasm) (CBIuabcpp), EC 3.6.3.33
   ATP C10H12N5O13P3 [cytosol] + H2O [cytosol] + Cobinamide [periplasm] -> ADP C10H12N5O10P2 [cytosol] + H+ [cytosol] + Cobinamide [cytosol] + Phosphate [cytosol]

64. Cob(1)alamin transport via ABC system (periplasm) (CBL1abcpp), EC 3.6.3.33
   ATP C10H12N5O13P3 [cytosol] + H2O [cytosol] + Cob(I)alamin [periplasm] -> ADP C10H12N5O10P2 [cytosol] + H+ [cytosol] + Cob(I)alamin [cytosol] + Phosphate [cytosol]

65. L-Cysteinylglycine (Cys-Gly) transport via ABC system (periplasm) (CGLYabcpp)
   ATP C10H12N5O13P3 [cytosol] + H2O [cytosol] + Cys Gly C5H10N2O3S [periplasm] -> ADP C10H12N5O10P2 [cytosol] + H+ [cytosol] + Cys Gly C5H10N2O3S [cytosol] + Phosphate [cytosol]

66. Choline transport via ABC system (periplasm) (CHLabcpp)
   ATP C10H12N5O13P3 [cytosol] + H2O [cytosol] + Choline C5H14NO [periplasm] -> Choline C5H14NO [cytosol] + ADP C10H12N5O10P2 [cytosol] + H+ [cytosol] + Phosphate [cytosol]

67. Choline transport via proton symport (periplasm) (CHLt2pp)
   Choline C5H14NO [periplasm] + H+ [periplasm] -> Choline C5H14NO [cytosol] + H+ [cytosol]

68. Chitobiose transport via PEP:Pyr PTS (periplasm) (CHTBSptspp)
   Phosphoenolpyruvate [cytosol] + N,N'-diacetylchitobiose [periplasm] -> Pyruvate [cytosol] + Diacetylchitobiose-6-phosphate [cytosol]

69. Coprogen transport via ABC system (periplasm) (CPGNabcpp)
   ATP C10H12N5O13P3 [cytosol] + H2O [cytosol] + Coprogen [periplasm] -> ADP C10H12N5O10P2 [cytosol] + H+ [cytosol] + Phosphate [cytosol] + Coprogen [cytosol]

70. L-carnitine transport via ABC system (periplasm) (CRNabcpp)
   ATP C10H12N5O13P3 [cytosol] + H2O [cytosol] + L-Carnitine [periplasm] -> ADP C10H12N5O10P2 [cytosol] + H+ [cytosol] + Phosphate [cytosol] + L-Carnitine [cytosol]

71. Cronobetaine outward transport (H+ antiport) (CTBTt2rpp)
   Crotonobetaine [periplasm] + H+ [periplasm] <-> H+ [cytosol] + Crotonobetaine [cytosol]

72. L-cysteine export via facilitated transport (CYStpp)
   cys-L [cytosol] -> cys-L [periplasm]

73. Cytidine transport in via proton symport (periplasm) (CYTDt2pp)
   Cytidine [periplasm] + H+ [periplasm] -> H+ [cytosol] + Cytidine [cytosol]

74. Deoxyadenosine transport in via proton symport (periplasm) (DADNt2pp)
   dad-2 [periplasm] + H+ [periplasm] -> H+ [cytosol] + dad-2 [cytosol]

75. D-alanine transport in via proton symport (periplasm) (DALAt2pp)
   ala-D [periplasm] + H+ [periplasm] -> H+ [cytosol] + ala-D [cytosol]

76. M-diaminopimelic acid ABC transport (periplasm) (DAPabcpp)
   ATP C10H12N5O13P3 [cytosol] + H2O [cytosol] + Meso-2,6-Diaminoheptanedioate [periplasm] -> ADP C10H12N5O10P2 [cytosol] + H+ [cytosol] + Phosphate [cytosol] + Meso-2,6-Diaminoheptanedioate [cytosol]

77. Deoxycytidine transport in via proton symport (periplasm) (DCYTt2pp)
   Deoxycytidine [periplasm] + H+ [periplasm] -> H+ [cytosol] + Deoxycytidine [cytosol]

78. Dihydroxyacetone transport via facilitated diffusion (periplasm) (DHAtpp)
   Dihydroxyacetone [periplasm] <-> Dihydroxyacetone [cytosol]

79. Deoxyinosine transport in via proton symport (periplasm) (DINSt2pp)
   Deoxyinosine [periplasm] + H+ [periplasm] -> H+ [cytosol] + Deoxyinosine [cytosol]

80. Dimethyl sulfoxide transport via diffusion (periplasm) (DMSOtpp)
   Dimethyl sulfoxide [periplasm] <-> Dimethyl sulfoxide [cytosol]

81. D-serine transport in via proton symport (periplasm) (DSERt2pp)
   H+ [periplasm] + ser-D [periplasm] -> H+ [cytosol] + ser-D [cytosol]

82. Deoxyuridine transport in via proton symport (periplasm) (DURIt2pp)
   Deoxyuridine [periplasm] + H+ [periplasm] -> H+ [cytosol] + Deoxyuridine [cytosol]

83. Ethanesulfonate transport via ABC system (periplasm) (ETHSO3abcpp)
   ATP C10H12N5O13P3 [cytosol] + H2O [cytosol] + Ethanesulfonate [periplasm] -> ADP C10H12N5O10P2 [cytosol] + H+ [cytosol] + Ethanesulfonate [cytosol] + Phosphate [cytosol]

84. Ethanol reversible transport via diffusion (periplasm) (ETOHtrpp)
   Ethanol [periplasm] <-> Ethanol [cytosol]

85. Fructose-6-phosphate transport via phosphate antiport (periplasm) (F6Pt6_2pp)
   2 Phosphate [cytosol] + D-Fructose 6-phosphate [periplasm] -> 2 Phosphate [periplasm] + D-Fructose 6-phosphate [cytosol]

86. Enterochelin transport (secretion) (FEENTERtpp)
   Enterochelin [cytosol] + H+ [periplasm] -> H+ [cytosol] + Enterochelin [periplasm]

87. Fructoselysine transport via proton symport (periplasm) (FRULYSt2pp)
   Fructoselysine [periplasm] + H+ [periplasm] -> H+ [cytosol] + Fructoselysine [cytosol]

88. Fructose transport via PEP:Pyr PTS (f6p generating) (periplasm) (FRUpts2pp)
   Phosphoenolpyruvate [cytosol] + D-Fructose [periplasm] -> Pyruvate [cytosol] + D-Fructose 6-phosphate [cytosol]

89. D-fructose transport via PEP:Pyr PTS (periplasm) (FRUptspp)
   Phosphoenolpyruvate [cytosol] + D-Fructose [periplasm] -> Pyruvate [cytosol] + D-Fructose 1-phosphate [cytosol]

90. Fumarate transport via proton symport (2 H) (periplasm) (FUMt2_2pp)
   Fumarate [periplasm] + 2 H+ [periplasm] -> 2 H+ [cytosol] + Fumarate [cytosol]

91. Fumarate transport via proton symport (3 H) (periplasm) (FUMt2_3pp)
   Fumarate [periplasm] + 3 H+ [periplasm] -> 3 H+ [cytosol] + Fumarate [cytosol]

92. Sn-glycerol-3-phosphocholine transport via ABC system (periplasm) (G3PCabcpp)
   ATP C10H12N5O13P3 [cytosol] + H2O [cytosol] + Sn-Glycero-3-phosphocholine [periplasm] -> Sn-Glycero-3-phosphocholine [cytosol] + ADP C10H12N5O10P2 [cytosol] + H+ [cytosol] + Phosphate [cytosol]

93. Sn-glycerol-3-phosphoethanolamine transport via ABC system (periplasm) (G3PEabcpp)
   ATP C10H12N5O13P3 [cytosol] + H2O [cytosol] + Sn-Glycero-3-phosphoethanolamine [periplasm] -> Sn-Glycero-3-phosphoethanolamine [cytosol] + ADP C10H12N5O10P2 [cytosol] + H+ [cytosol] + Phosphate [cytosol]

94. Sn-glycerol-3-phosphoglycerol transport via ABC system (periplasm) (G3PGabcpp)
   ATP C10H12N5O13P3 [cytosol] + H2O [cytosol] + Glycerophosphoglycerol [periplasm] -> ADP C10H12N5O10P2 [cytosol] + H+ [cytosol] + Glycerophosphoglycerol [cytosol] + Phosphate [cytosol]

95. Sn-glycerol-3-phosphoethanolamine transport via ABC system (periplasm) (G3PIabcpp)
   ATP C10H12N5O13P3 [cytosol] + H2O [cytosol] + Sn-Glycero-3-phospho-1-inositol [periplasm] -> Sn-Glycero-3-phospho-1-inositol [cytosol] + ADP C10H12N5O10P2 [cytosol] + H+ [cytosol] + Phosphate [cytosol]

96. Sn-glycerol-3-phosphoserine transport via ABC system (periplasm) (G3PSabcpp)
   ATP C10H12N5O13P3 [cytosol] + H2O [cytosol] + Glycerophosphoserine [periplasm] -> ADP C10H12N5O10P2 [cytosol] + H+ [cytosol] + Phosphate [cytosol] + Glycerophosphoserine [cytosol]

97. Glucose-6-phosphate transport via phosphate antiport (periplasm) (G6Pt6_2pp)
   2 Phosphate [cytosol] + D-Glucose 6-phosphate [periplasm] -> D-Glucose 6-phosphate [cytosol] + 2 Phosphate [periplasm]

98. L-galactonate transport via proton symport (periplasm) (GALCTNLt2pp)
   galctn-L [periplasm] + H+ [periplasm] -> H+ [cytosol] + galctn-L [cytosol]

99. D-galactonate transport via proton symport (periplasm) (GALCTNt2pp)
   galctn-D [periplasm] + H+ [periplasm] -> galctn-D [cytosol] + H+ [cytosol]

100. D-galactarte transport via proton symport, reversible (periplasm) (GALCTt2rpp)
   galct-D [periplasm] + H+ [periplasm] <-> H+ [cytosol] + galct-D [cytosol]

101. Galactitol transport via PEP:Pyr PTS (periplasm) (GALTptspp)
   Phosphoenolpyruvate [cytosol] + Galactitol [periplasm] -> Pyruvate [cytosol] + Galactitol 1-phosphate [cytosol]

102. D-galacturonate transport via proton symport, reversible (periplasm) (GALURt2rpp)
   D-Galacturonate [periplasm] + H+ [periplasm] <-> D-Galacturonate [cytosol] + H+ [cytosol]

103. D-galactose transport via ABC system (periplasm) (GALabcpp), EC 3.6.3.17
   ATP C10H12N5O13P3 [cytosol] + H2O [cytosol] + D-Galactose [periplasm] -> ADP C10H12N5O10P2 [cytosol] + H+ [cytosol] + D-Galactose [cytosol] + Phosphate [cytosol]

104. D-galactose transport in via proton symport (periplasm) (GALt2pp)
   D-Galactose [periplasm] + H+ [periplasm] -> H+ [cytosol] + D-Galactose [cytosol]

105. D-Glucosamine 6-phosphate transport via phosphate antiport (periplasm) (GAM6Pt6_2pp)
   2 Phosphate [cytosol] + D-Glucosamine 6-phosphate [periplasm] -> D-Glucosamine 6-phosphate [cytosol] + 2 Phosphate [periplasm]

106. D-glucosamine transport via PEP:Pyr PTS (periplasm) (GAMptspp)
   Phosphoenolpyruvate [cytosol] + D-Glucosamine [periplasm] -> Pyruvate [cytosol] + D-Glucosamine 6-phosphate [cytosol]

107. D-glucarate transport via proton symport, reversible (periplasm) (GLCRt2rpp)
   D-Glucarate [periplasm] + H+ [periplasm] <-> H+ [cytosol] + D-Glucarate [cytosol]

108. D-glucose transport via ABC system (periplasm) (GLCabcpp), EC 3.6.3.17
   ATP C10H12N5O13P3 [cytosol] + H2O [cytosol] + glc-D [periplasm] -> ADP C10H12N5O10P2 [cytosol] + H+ [cytosol] + Phosphate [cytosol] + glc-D [cytosol]

109. D-glucose transport via PEP:Pyr PTS (periplasm) (GLCptspp)
   Phosphoenolpyruvate [cytosol] + glc-D [periplasm] -> Pyruvate [cytosol] + D-Glucose 6-phosphate [cytosol]

110. L-glutamine transport via ABC system (periplasm) (GLNabcpp), EC 3.6.3.21
   ATP C10H12N5O13P3 [cytosol] + H2O [cytosol] + gln-L [periplasm] -> ADP C10H12N5O10P2 [cytosol] + H+ [cytosol] + Phosphate [cytosol] + gln-L [cytosol]

111. L-glutamate transport via ABC system (periplasm) (GLUabcpp), EC 3.6.3.21
   ATP C10H12N5O13P3 [cytosol] + H2O [cytosol] + glu-L [periplasm] -> ADP C10H12N5O10P2 [cytosol] + H+ [cytosol] + glu-L [cytosol] + Phosphate [cytosol]

112. 4-aminobutyrate/glutamate antiport (periplasm) (GLUABUTt7pp)
   4-Aminobutanoate [cytosol] + glu-L [periplasm] <-> glu-L [cytosol] + 4-Aminobutanoate [periplasm]

113. 4-aminobutyrate transport in via proton symport (periplasm) (ABUTt2pp)
   4-Aminobutanoate [periplasm] + H+ [periplasm] -> H+ [cytosol] + 4-Aminobutanoate [cytosol]

114. L-glutamate transport via proton symport, reversible (periplasm) (GLUt2rpp)
   glu-L [periplasm] + H+ [periplasm] <-> H+ [cytosol] + glu-L [cytosol]

115. Glyceraldehyde facilitated diffusion (periplasm) (GLYALDtpp)
   D-Glyceraldehyde [periplasm] <-> D-Glyceraldehyde [cytosol]

116. Glycine betaine transport via ABC system (periplasm) (GLYBabcpp)
   ATP C10H12N5O13P3 [cytosol] + H2O [cytosol] + Glycine betaine [periplasm] -> ADP C10H12N5O10P2 [cytosol] + H+ [cytosol] + Glycine betaine [cytosol] + Phosphate [cytosol]

117. Glycine betaine transport via proton symport (periplasm) (GLYBt2pp)
   Glycine betaine [periplasm] + H+ [periplasm] -> H+ [cytosol] + Glycine betaine [cytosol]

118. Sn-Glycerol 2-phosphate transport via ABC system (periplasm) (GLYC2Pabcpp)
   ATP C10H12N5O13P3 [cytosol] + H2O [cytosol] + Glycerol 2-phosphate [periplasm] -> ADP C10H12N5O10P2 [cytosol] + H+ [cytosol] + Glycerol 2-phosphate [cytosol] + Phosphate [cytosol]

119. D-glycerate transport via proton symport, reversible (periplasm) (GLYCAt2rpp)
   (R)-Glycerate [periplasm] + H+ [periplasm] <-> H+ [cytosol] + (R)-Glycerate [cytosol]

120. Glycolate transport via proton symport, reversible (periplasm) (GLYCLTt2rpp)
   Glycolate C2H3O3 [periplasm] + H+ [periplasm] <-> H+ [cytosol] + Glycolate C2H3O3 [cytosol]

121. Glycolate transport via sodium symport (periplasm) (GLYCLTt4pp)
   Glycolate C2H3O3 [periplasm] + Sodium [periplasm] -> Sodium [cytosol] + Glycolate C2H3O3 [cytosol]

122. Glycerol transport via channel (periplasm) (GLYCtpp)
   Glycerol [cytosol] <-> Glycerol [periplasm]

123. Glycine transport in via sodium symport (periplasm) (GLYt4pp)
   Glycine [periplasm] + Sodium [periplasm] -> Sodium [cytosol] + Glycine [cytosol]